SRR9220099.asm1 (Gibbons-Lab/2021_microbiome_course_data): Energy Metabolism
Organism: an organism or community that the file does not name
7 reactions and 15 genes.
The model file names no subsystems; reactions are grouped by the subsystem or pathway that their identifiers have in BiGG, VMH, KEGG or MetaCyc, so a group may be only a fragment of its pathway.

1. Cytochrome-c oxidase (2 protons translocated) periplasm, EC 1.9.3.1
   2 Ferrocytochrome C [cytosol] + 4 H+ [cytosol] + 0.5 O2 [cytosol] -> 2 Ferricytochrome c [cytosol] + H2O [cytosol] + 2 H+ [periplasm]
   Genes: k141_62_66 and k141_62_67
   MetaNetX MNXR138189

2. Cytochrome b Cytochrome c electron transfer
   Ferricytochrome c + Ferrocytochrome c C42H53FeN8O6S2 <-> Ferricytochrome b + Ferrocytochrome C  (cytosol)
   Genes: k141_94_45
   MetaNetX MNXR138199

3. Cytochrome b Menaquinone oxidoreductase
   2 Ferricytochrome b [cytosol] + Menaquinol 8 [cytosol] -> 2 Ferrocytochrome c C42H53FeN8O6S2 [cytosol] + 2 H+ [periplasm] + Menaquinone 8 [cytosol]
   Genes: k141_90_4
   MetaNetX MNXR97034

4. Menaquinone:FAD oxidoreductase
   FADH2 + Menaquinone 8 -> FAD + Menaquinol 8  (cytosol)
   Genes: k141_174_109 or k141_175_100 or k141_175_99
   MetaNetX MNXR99213

5. Menaquinone cytochrome oxidoreductase (periplasmic) 3 proton translocated / 2e-
   2 Ferricytochrome c [cytosol] + H+ [cytosol] + Menaquinol 8 [cytosol] -> 2 Ferrocytochrome C [cytosol] + 3 H+ [periplasm] + Menaquinone 8 [cytosol]
   Genes: k141_99_73
   MetaNetX MNXR138201

6. Formate Dehydrogenase (menaquinone-8) (periplasm) 2 protons, EC 1.2.2.1
   Formate [periplasm] + 3 H+ [cytosol] + Menaquinone 8 [cytosol] -> CO2 [periplasm] + 2 H+ [periplasm] + Menaquinol 8 [cytosol]
   Genes: k141_128_20 and k141_128_21
   MetaNetX MNXR99482

7. Hydrogenase (menaquinone8: 2 protons)
   Hydrogen [cytosol] + 2 H+ [cytosol] + Menaquinone 8 [cytosol] -> 2 H+ [extracellular space] + Menaquinol 8 [cytosol]
   Genes: k141_141_58 and k141_233_50 and k141_233_67 and k141_233_68 and k141_48_154
   Rhea 29051, 29052; MetaNetX MNXR100754

Genes: k141_62_66, k141_62_67, k141_94_45, k141_90_4, k141_99_73, k141_174_109, k141_175_100, k141_175_99, k141_128_20, k141_128_21, k141_141_58, k141_233_50, k141_233_67, k141_233_68, k141_48_154